Lactobacillus sp. UMNPBX13 (Tjmoutinho/Lactobacillus): Vitamin B6 metabolism
Organism: Lactobacillus sp. UMNPBX13
6 reactions and 3 genes.
The model file names no subsystems; reactions are grouped by the subsystem or pathway that their identifiers have in BiGG, VMH, KEGG or MetaCyc, so a group may be only a fragment of its pathway.

1. D-erythrose 4-phosphate:NAD+ oxidoreductase, EC 1.2.1.72
   H2O + NAD + D-Erythrose4-phosphate → NADH + 2 H+ + 4-Phosphoerythronate  (cytosol)
   Genes: 2042034_._3_._peg_._44

2. ATP:pyridoxal 5'-phosphotransferase, EC 2.7.1.35
   ATP + Pyridoxal ⇌ ADP + Pyridoxal phosphate + H+  (cytosol)
   Genes: 2042034_._3_._peg_._964

3. O-Phospho-4-hydroxy-L-threonine phospho-lyase (adding water), EC 4.2.3.1
   H2O + 4-(Phosphonooxy)-threonine → Phosphate + 4-Hydroxy-L-threonine  (cytosol)
   Genes: 2042034_._3_._peg_._962

4. ATP:pyridoxine 5'-phosphotransferase, EC 2.7.1.-, 2.7.1.35
   ATP + Pyridoxol ⇌ ADP + H+ + Pyridoxine phosphate  (cytosol)
   Genes: 2042034_._3_._peg_._964

5. ATP:pyridoxal 5'-phosphotransferase, EC 2.7.1.35
   ATP + PM ⇌ ADP + H+ + Pyridoxamine phosphate  (cytosol)
   Genes: 2042034_._3_._peg_._964

6. Pyridoxal 5-phosphate synthase
   L-Glutamine + Glyceraldehyde3-phosphate + D-Ribulose5-phosphate → 3 H2O + Phosphate + Pyridoxal phosphate + L-Glutamate + H+  (cytosol)

Genes: 2042034_._3_._peg_._44, 2042034_._3_._peg_._964, 2042034_._3_._peg_._962